1311.983 (emmamglass/PATHGENN): Porphyrin and chlorophyll metabolism
Organism: Streptococcus agalactiae
10 reactions and 10 genes.
The model file names no subsystems; reactions are grouped by the subsystem or pathway that their identifiers have in BiGG, VMH, KEGG or MetaCyc, so a group may be only a fragment of its pathway.
The model names genes by KEGG entries, such as pth:PTH_0951. These are probably homologs, not this organism's own genes.

1. S-Adenosyl-L-Methionine:Cobalt-Precorrin-5B (C1)-Methyltransferase (rxn07587_c), EC 2.1.1.195
   S-Adenosyl-L-methionine + Cobalt-precorrin 5B <=> S-Adenosyl-homocysteine + Cobalt-precorrin 6 + H+  (cytosol)
   Genes: pth:PTH_0951 or fpr:FP2_02770 or fpa:FPR_29210

2. Uroporphyrinogen Methyltransferase (rxn35413_c), EC 2.1.1.107
   UroporphyrinogenIII + 2 S-Adenosyl-L-methionine <=> 2 S-Adenosyl-homocysteine + H+ + Precorrin 2  (cytosol)
   Genes: tig:THII_0982

3. S-Adenosyl-L-methionine:uroporphyrin-III C-methyltransferase (rxn02774_c), EC 1.3.1.76
   Precorrin 2 + NAD <=> Sirohydrochlorin + NADH + 2 H+  (cytosol)
   Genes: tig:THII_0982

4. Sirohydrochlorin Ferrochelatase (rxn28987_c), EC 4.99.1.4
   Fe2+ + Sirohydrochlorin <=> Siroheme + 2 H+  (cytosol)
   Genes: tig:THII_0982

5. Anaerobic Cobalt Chelatase (rxn37661_c), EC 4.99.1.3
   Co2+ + Sirohydrochlorin <=> Cobalt-precorrin 2 + 2 H+  (cytosol)
   Genes: kal:KALB_1452

6. CobT (rxn38087_c), EC 2.4.2.21
   Dimethylbenzimidazole + Nicotinate ribonucleotide <=> Niacin + alpha-Ribazole 5'-phosphate + H+  (cytosol)
   Genes: bpl:BURPS1106A_1037 or bpsa:BBU_1201

7. precorrin-8X methylmutase (rxn04052_c), EC 5.4.1.2, 5.4.99.60
   Cobalt-precorrin 8 <=> Cobyrinate + H+  (cytosol)
   Genes: gei:GEI7407_2575

8. Precorrin 8X 11,12-methylmutase (rxn03512_c), EC 5.4.1.2, 5.4.99.61
   Precorrin 8 + 3 H+ <=> Hydrogenobyrinate  (cytosol)
   Genes: gei:GEI7407_2575

9. Coproporphyrinogen-Iii:S-Adenosyl-L-Methionine Oxidoreductase(Decarboxylating) (rxn32318_c), EC 1.3.98.3, 1.3.99.22
   CoproporphyrinogenIII + 2 S-Adenosyl-L-methionine <=> ProtoporphyrinogenIX + 2 5'-Deoxyadenosine + 2 CO2 + 2 L-Methionine  (cytosol)
   Genes: bwh:A9C19_05950

10. adenosylcobyric acid synthase (glutamine-hydrolysing) (rxn03540_c), EC 6.3.5.10
   Adenosyl cobyrinate diamide + 4 H2O + 4 ATP + 4 L-Glutamine <=> Adenosylcobyric acid + 4 ADP + 4 Phosphate + 4 L-Glutamate + 4 H+  (cytosol)
   Genes: metf:CFE53_05520

Genes: pth:PTH_0951, fpr:FP2_02770, fpa:FPR_29210, bpl:BURPS1106A_1037, bpsa:BBU_1201, tig:THII_0982, gei:GEI7407_2575, kal:KALB_1452, bwh:A9C19_05950, metf:CFE53_05520